Drug metabolism in Klebsiella pneumoniae UHKPC09
Subsystem of AGORA2 Klebsiella pneumoniae UHKPC09, a genome-scale metabolic model of Klebsiella pneumoniae UHKPC09, version 2.01. It holds 15 reactions and 4 genes.
Reactions are grouped by the subsystem they have in other AGORA2 strains.

- 5-Aminosalicylic Acid (Mesalamine) + Acetyl-CoA → N-Acetyl-5-Aminosalicylic Acid + CoA in the cytoplasm. 5-aminosalicylic acid acetylation, encoded by 1284810.3.4070_48.peg.
- O2 [periplasm] + R788 (Fostamatinib) [periplasm] → CO2 [periplasm] + H+ [cytoplasm] + phosphate [cytoplasm] + R406 [periplasm]. Glycerone Phosphate Phosphohydrolase (Fostamatinib), periplasmatic, no gene assigned.
- Chloramphenicol [periplasm] + H+ [cytoplasm] + NADPH [cytoplasm] ⇌ H2O [cytoplasm] + NADP+ [cytoplasm] + Nitrosochloramphenicol [periplasm]. Chloramphenicol Microbiota nitroreduction, periplasmatic, no gene assigned.
- 4 H+ [cytoplasm] + 0.5 O2 [cytoplasm] + Ubiquinol-8 [cytoplasm] → H2O [cytoplasm] + 4 H+ [periplasm] + Ubiquinone-8 [cytoplasm]. Cytochrome Cbb3 oxidase (Ubiquinol), periplasmatic, no gene assigned.
- Clonazepam [periplasm] + 3 H+ [cytoplasm] + 3 NADPH [cytoplasm] ⇌ 7-Aminoclonazepam [periplasm] + 2 H2O [cytoplasm] + 3 NADP+ [cytoplasm]. Clonazepam Microbiota nitroreduction, periplasmatic, no gene assigned.
- 5-Fluorocytosine + H2O + H+ → 5-Fluorouracil + Ammonium in the cytoplasm. Cytosine Deaminase (5-Fluorocytosine), encoded by 1284810.3.2301.peg or 1284810.3.4160.peg or 1284810.3.745.peg.
- ATP [cytoplasm] + H2O [cytoplasm] + potassium [periplasm] → ADP [cytoplasm] + H+ [periplasm] + potassium [cytoplasm] + phosphate [cytoplasm]. H+/K+ Gastric/Non-Gastric P-ATPase And ABC ATPase, periplasmatic (EC 3.6.3.10, 3.6.3.12), no gene assigned.
- Acetyl-CoA + Isoniazid ⇌ N-Acetylisoniazid + CoA in the cytoplasm. 5-aminosalicylic acid acetylation, encoded by 1284810.3.4070_48.peg.
- 2 H2O + Kestose (2 fru, 1 glc inulin-type fructo-oligosaccharide) → 2 D-Fructose + D-glucose in the periplasm. Beta-2-1 fructan degradation, extracellular, periplasmatic, no gene assigned.
- 4 H2O + Kestopentaose (4 fru, 1 glc inulin-type fructo-oligosaccharide) → 4 D-Fructose + D-glucose in the periplasm. Beta-2-1 fructan degradation, extracellular, periplasmatic, no gene assigned.
- 3 H2O + Kestotetraose (3 fru, 1 glc inulin-type fructo-oligosaccharide) → 3 D-Fructose + D-glucose in the periplasm. Beta-2-1 fructan degradation, extracellular, periplasmatic, no gene assigned.
- 3 H+ [periplasm] + 3 NADPH [cytoplasm] + Nitrazepam, Benzalin, Neozepam [periplasm] ⇌ 7-Amino Nitrozepam [periplasm] + 2 H2O [periplasm] + 3 NADP+ [cytoplasm]. Nitrazepam Microbiota nitroreduction, periplasmatic, no gene assigned.
- 2-Demethylmenaquinol 8 [cytoplasm] + selenate [periplasm] → 2-Demethylmenaquinone 8 [cytoplasm] + H2O [periplasm] + selenite [periplasm]. Selenate reductase (2-demethylmenaquinone), periplasmatic, no gene assigned.
- Menaquinol 8 [cytoplasm] + selenate [periplasm] → H2O [periplasm] + Menaquinone 8 [cytoplasm] + selenite [periplasm]. Selenate reductase (Menaquinol), periplasmatic, no gene assigned.
- 2 H+ [periplasm] + NADH [cytoplasm] + NADP+ [cytoplasm] → 2 H+ [cytoplasm] + NAD+ [cytoplasm] + NADPH [cytoplasm]. NAD(P) transhydrogenase, periplasmatic (EC 1.6.1.1), no gene assigned.

Genes: 1284810.3.4070_48.peg, 1284810.3.2301.peg, 1284810.3.4160.peg, 1284810.3.745.peg